Pathway: Fructose and mannose metabolism - Pseudarthrobacter sp. Fe7
KEGG pathway psfe00051
Organism: Pseudarthrobacter sp. Fe7 (Prokaryotes > Bacteria > Actinomycetota > Pseudarthrobacter)
Genes are placed on KEGG's reference pathway by orthology. The organism may not use every step.
Only part of this genome's gene assignments is listed here.
Class: Metabolism > Carbohydrate metabolism

Reactions:
* D-Fructose 6-phosphate => D-Fructose 1,6-bisphosphate. ATP + D-Fructose 6-phosphate <=> ADP + D-Fructose 1,6-bisphosphate (R00756, EC 2.7.1.11). Catalysed by ATP-dependent phosphofructokinase / diphosphate-dependent phosphofructokinase: NG819_09295, NG819_11020.
* D-Fructose 6-phosphate <=> D-Fructose 1,6-bisphosphate. Diphosphate + D-Fructose 6-phosphate <=> Orthophosphate + D-Fructose 1,6-bisphosphate (R00764, EC 2.7.1.90). Catalysed by ATP-dependent phosphofructokinase / diphosphate-dependent phosphofructokinase: NG819_09295, NG819_11020.
* D-Glyceraldehyde 3-phosphate <=> Glycerone phosphate (R01015, EC 5.3.1.1). Catalysed by triosephosphate isomerase (TIM): tpiA (NG819_13960).
* D-Allose 6-phosphate <=> D-Allulose 6-phosphate (R09030, EC 5.3.1.6). Catalysed by ribose 5-phosphate isomerase B: NG819_12225.
